# Nucleotide metabolism - Helicobacter pylori Shi112
KEGG pathway hhp01232
Organism: Helicobacter pylori Shi112 (Prokaryotes > Bacteria > Campylobacterota > Helicobacter)
The steps and any description are KEGG's general ones. This genome's genes are matched to them by orthology.
Class: Pathway map

## Deoxyribonucleotide biosynthesis, ADP/GDP/CDP/UDP => dATP/dGTP/dCTP/dUTP (module M00053, complete in this genome)
Step 1: ADP => dADP. dADP + Thioredoxin disulfide + H2O <=> Thioredoxin + ADP (R02017, EC 1.17.4.1). Catalysed by ribonucleoside-diphosphate reductase alpha chain: HPSH112_03615; ribonucleoside-diphosphate reductase beta chain: nrdF (HPSH112_05390).
Step 2: dADP <=> dATP. ATP + dADP <=> ADP + dATP (R01137, EC 2.7.4.6). Catalysed by nucleoside-diphosphate kinase: ndk (HPSH112_01040).
Step 3: New starting compound: GDP => dGDP. dGDP + Thioredoxin disulfide + H2O <=> GDP + Thioredoxin (R02019, EC 1.17.4.1). Catalysed by ribonucleoside-diphosphate reductase alpha chain: HPSH112_03615; ribonucleoside-diphosphate reductase beta chain: nrdF.
Step 4: dGDP <=> dGTP. ATP + dGDP <=> ADP + dGTP (R01857, EC 2.7.4.6). Catalysed by nucleoside-diphosphate kinase: ndk.
Step 5: New starting compound: CDP => dCDP. dCDP + Thioredoxin disulfide + H2O <=> Thioredoxin + CDP (R02024, EC 1.17.4.1). Catalysed by ribonucleoside-diphosphate reductase alpha chain: HPSH112_03615; ribonucleoside-diphosphate reductase beta chain: nrdF.
Step 6: dCDP <=> dCTP. ATP + dCDP <=> ADP + dCTP (R02326, EC 2.7.4.6). Catalysed by nucleoside-diphosphate kinase: ndk.
Step 7: New starting compound: UDP <=> dUDP. dUDP + Thioredoxin disulfide + H2O <=> Thioredoxin + UDP (R02018, EC 1.17.4.1). Catalysed by ribonucleoside-diphosphate reductase alpha chain: HPSH112_03615; ribonucleoside-diphosphate reductase beta chain: nrdF.
Step 8: dUDP <=> dUTP. ATP + dUDP <=> ADP + dUTP (R02331, EC 2.7.4.6). Catalysed by nucleoside-diphosphate kinase: ndk.

## Pyrimidine deoxyribonucleotide biosynthesis, UDP => dTTP (module M00938, complete in this genome)
Step 1: UDP <=> dUDP. Reaction R02018 (HPSH112_03615, nrdF), as in step 7 of module M00053.
Step 2: dUDP <=> dUTP. Reaction R02331 (ndk), as in step 8 of module M00053.
Step 3: dUTP => dUMP. dUTP + H2O <=> dUMP + Diphosphate (R02100, EC 3.6.1.23). Catalysed by dUTP diphosphatase: dut (HPSH112_02680).
Step 4: dUMP => dTMP. 5,10-Methylenetetrahydrofolate + dUMP + NADPH + H+ <=> Tetrahydrofolate + dTMP + NADP+ (R06613, EC 2.1.1.148). Catalysed by thymidylate synthase (FAD): thyX (HPSH112_07735).
Step 5: dTMP => dTDP. ATP + dTMP <=> ADP + dTDP (R02094, EC 2.7.4.9). Catalysed by dTMP kinase: tmk (HPSH112_07465).
Step 6: dTDP <=> dTTP. ATP + dTDP <=> ADP + dTTP (R02093, EC 2.7.4.6). Catalysed by nucleoside-diphosphate kinase: ndk.

## Guanine ribonucleotide biosynthesis, IMP => GDP,GTP (module M00050, complete in this genome)
Step 1: IMP => Xanthosine 5'-phosphate. IMP + NAD+ + H2O <=> Xanthosine 5'-phosphate + NADH + H+ (R01130, EC 1.1.1.205). Catalysed by IMP dehydrogenase: HPSH112_02840.
Step 2: Xanthosine 5'-phosphate => GMP. ATP + Xanthosine 5'-phosphate + Ammonia <=> AMP + Diphosphate + GMP (R01230, EC 6.3.5.2). Catalysed by GMP synthase (glutamine-hydrolysing): guaA (HPSH112_05170). Alternatively: ATP + Xanthosine 5'-phosphate + L-Glutamine + H2O <=> AMP + Diphosphate + GMP + L-Glutamate (R01231, EC 6.3.5.2). Catalysed by GMP synthase (glutamine-hydrolysing): guaA.
Step 3: GMP <=> GDP. ATP + GMP <=> ADP + GDP (R00332, EC 2.7.4.8). Catalysed by guanylate kinase: gmk (HPSH112_01895).
Step 4: GDP <=> GTP. ATP + GDP <=> ADP + GTP (R00330, EC 2.7.4.6). Catalysed by nucleoside-diphosphate kinase: ndk.

## Pyrimidine ribonucleotide biosynthesis, UMP => UDP/UTP,CDP/CTP (module M00052, complete in this genome)
Step 1: UMP <=> UDP. ATP + UMP <=> ADP + UDP (R00158, EC 2.7.4.22). Catalysed by uridylate kinase: pyrH (HPSH112_03110).
Step 2: UDP <=> UTP. ATP + UDP <=> ADP + UTP (R00156, EC 2.7.4.6). Catalysed by nucleoside-diphosphate kinase: ndk.
Step 3: UTP => CTP. ATP + UTP + Ammonia <=> ADP + Orthophosphate + CTP (R00571, EC 6.3.4.2). Catalysed by CTP synthase: pyrG (HPSH112_02000). Alternatively: ATP + UTP + L-Glutamine + H2O <=> ADP + Orthophosphate + CTP + L-Glutamate (R00573, EC 6.3.4.2). Catalysed by CTP synthase: pyrG.
Step 4: CTP <=> CDP. ATP + CDP <=> ADP + CTP (R00570, EC 2.7.4.6). Catalysed by nucleoside-diphosphate kinase: ndk.

## Adenine ribonucleotide biosynthesis, IMP => ADP,ATP (module M00049, complete in this genome)
Step 1: IMP => N6-(1,2-Dicarboxyethyl)-AMP. GTP + IMP + L-Aspartate <=> GDP + Orthophosphate + N6-(1,2-Dicarboxyethyl)-AMP (R01135, EC 6.3.4.4). Catalysed by adenylosuccinate synthase: HPSH112_01575.
Step 2: N6-(1,2-Dicarboxyethyl)-AMP => AMP. N6-(1,2-Dicarboxyethyl)-AMP <=> Fumarate + AMP (R01083, EC 4.3.2.2). Catalysed by adenylosuccinate lyase: HPSH112_05505.
Step 3: AMP <=> ADP. ATP + AMP <=> 2 ADP (R00127, EC 2.7.4.3). Catalysed by adenylate kinase: adk (HPSH112_03935).
Step 4: ADP <=> ATP. ATP + NDP <=> ADP + Nucleoside triphosphate (R00331, EC 2.7.4.6). Catalysed by nucleoside-diphosphate kinase: ndk.

## Guanine ribonucleotide degradation, GMP => Urate (module M00959, partly present)
Step 1: GMP => Guanosine. GMP + H2O <=> Guanosine + Orthophosphate (R01227, EC 3.1.3.5). Catalysed by 5'/3'-nucleotidase: surE (HPSH112_04830).
Step 2: Guanosine <=> Guanine. Guanosine + Orthophosphate <=> Guanine + alpha-D-Ribose 1-phosphate (R02147, EC 2.4.2.1). Catalysed by purine-nucleoside phosphorylase: HPSH112_05865.
Step 3: Guanine => Xanthine. Reaction R01676. No gene is listed for this step.
Step 4: Xanthine => Urate. Reaction R02103 or R02107. No gene is listed for this step.

## Further reactions
- IMP => Inosine. IMP + H2O <=> Inosine + Orthophosphate (R01126, EC 3.1.3.5). Catalysed by 5'/3'-nucleotidase: surE.
- AMP => Adenosine. AMP + H2O <=> Adenosine + Orthophosphate (R00183, EC 3.1.3.5). Catalysed by 5'/3'-nucleotidase: surE.
- Inosine <=> Hypoxanthine. Inosine + Orthophosphate <=> Hypoxanthine + alpha-D-Ribose 1-phosphate (R01863, EC 2.4.2.1). Catalysed by purine-nucleoside phosphorylase: HPSH112_05865.
- Adenine <=> AMP. AMP + Diphosphate <=> Adenine + 5-Phospho-alpha-D-ribose 1-diphosphate (R00190, EC 2.4.2.7). Catalysed by adenine phosphoribosyltransferase: HPSH112_04170.
- GMP => IMP. IMP + Ammonia + NADP+ <=> GMP + NADPH + H+ (R01134, EC 1.7.1.7). Catalysed by GMP reductase: HPSH112_02725.
- dGMP => Deoxyguanosine. dGMP + H2O <=> Deoxyguanosine + Orthophosphate (R01968, EC 3.1.3.5). Catalysed by 5'/3'-nucleotidase: surE.
- Deoxyguanosine <=> Guanine. Deoxyguanosine + Orthophosphate <=> Guanine + 2-Deoxy-D-ribose 1-phosphate (R01969, EC 2.4.2.1). Catalysed by purine-nucleoside phosphorylase: HPSH112_05865.
- Guanine => GMP. GMP + Diphosphate <=> Guanine + 5-Phospho-alpha-D-ribose 1-diphosphate (R01229, EC 2.4.2.22). Catalysed by xanthine phosphoribosyltransferase: HPSH112_03330.
- dGMP <=> dGDP. ATP + dGMP <=> ADP + dGDP (R02090, EC 2.7.4.8). Catalysed by guanylate kinase: gmk.
- UMP => Uridine. UMP + H2O <=> Uridine + Orthophosphate (R00963, EC 3.1.3.5). Catalysed by 5'/3'-nucleotidase: surE.
- CMP => Cytidine. CMP + H2O <=> Cytidine + Orthophosphate (R00511, EC 3.1.3.5). Catalysed by 5'/3'-nucleotidase: surE.
- dUMP => dUDP. ATP + dUMP <=> ADP + dUDP (R02098, EC 2.7.4.9). Catalysed by dTMP kinase: tmk.
- dUMP => Deoxyuridine. dUMP + H2O <=> Deoxyuridine + Orthophosphate (R02102, EC 3.1.3.5). Catalysed by 5'/3'-nucleotidase: surE.
- dCMP => Deoxycytidine. dCMP + H2O <=> Deoxycytidine + Orthophosphate (R01664, EC 3.1.3.5). Catalysed by 5'/3'-nucleotidase: surE.
- dCTP => dUTP. dCTP + H2O <=> dUTP + Ammonia (R02325, EC 3.5.4.13). Catalysed by dCTP deaminase: dcd (HPSH112_05365).
- dTMP => Thymidine. dTMP + H2O <=> Thymidine + Orthophosphate (R01569, EC 3.1.3.5). Catalysed by 5'/3'-nucleotidase: surE.
- dTTP => dTMP. dTTP + H2O <=> dTMP + Diphosphate (R11323, EC 3.6.1.-). Catalysed by nucleoside triphosphate pyrophosphatase: HPSH112_06185.
- Adenosine <=> Adenine. Adenosine + Orthophosphate <=> Adenine + alpha-D-Ribose 1-phosphate (R01561, EC 2.4.2.1). Catalysed by purine-nucleoside phosphorylase: HPSH112_05865.
- Xanthine => Xanthosine 5'-phosphate. Xanthosine 5'-phosphate + Diphosphate <=> Xanthine + 5-Phospho-alpha-D-ribose 1-diphosphate (R02142, EC 2.4.2.22). Catalysed by xanthine phosphoribosyltransferase: HPSH112_03330.
- Xanthosine 5'-phosphate => Xanthosine. Xanthosine 5'-phosphate + H2O <=> Xanthosine + Orthophosphate (R02719, EC 3.1.3.5). Catalysed by 5'/3'-nucleotidase: surE.
- Xanthosine <=> Xanthine. Xanthosine + Orthophosphate <=> Xanthine + alpha-D-Ribose 1-phosphate (R02297, EC 2.4.2.1). Catalysed by purine-nucleoside phosphorylase: HPSH112_05865.
- UTP => UMP. UTP + H2O <=> UMP + Diphosphate (R00662, EC 3.6.1.-). Catalysed by nucleoside triphosphate pyrophosphatase: HPSH112_06185.
- CTP => CMP. CTP + H2O <=> CMP + Diphosphate (R00515, EC 3.6.1.-). Catalysed by nucleoside triphosphate pyrophosphatase: HPSH112_06185.
- dIDP <=> dITP. ATP + dIDP <=> ADP + dITP (R03530, EC 2.7.4.6). Catalysed by nucleoside-diphosphate kinase: ndk.
- 2'-Deoxyinosine 5'-phosphate => Deoxyinosine. 2'-Deoxyinosine 5'-phosphate + H2O <=> Deoxyinosine + Orthophosphate (R12958, EC 3.1.3.5). Catalysed by 5'/3'-nucleotidase: surE.
- Deoxyinosine <=> Hypoxanthine. Deoxyinosine + Orthophosphate <=> Hypoxanthine + 2-Deoxy-D-ribose 1-phosphate (R02748, EC 2.4.2.1). Catalysed by purine-nucleoside phosphorylase: HPSH112_05865.
- IDP <=> ITP. ATP + IDP <=> ADP + ITP (R00722, EC 2.7.4.6). Catalysed by nucleoside-diphosphate kinase: ndk.
- dAMP <=> dADP. ATP + dAMP <=> ADP + dADP (R01547, EC 2.7.4.3). Catalysed by adenylate kinase: adk.
- dAMP => Deoxyadenosine. dAMP + H2O <=> Deoxyadenosine + Orthophosphate (R02088, EC 3.1.3.5). Catalysed by 5'/3'-nucleotidase: surE.
- Deoxyadenosine <=> Adenine. Deoxyadenosine + Orthophosphate <=> Adenine + 2-Deoxy-D-ribose 1-phosphate (R02557, EC 2.4.2.1). Catalysed by purine-nucleoside phosphorylase: HPSH112_05865.

## Modules complete in this genome
- Adenine ribonucleotide biosynthesis, IMP => ADP,ATP (M00049)
- Guanine ribonucleotide biosynthesis, IMP => GDP,GTP (M00050)
- Pyrimidine ribonucleotide biosynthesis, UMP => UDP/UTP,CDP/CTP (M00052)
- Deoxyribonucleotide biosynthesis, ADP/GDP/CDP/UDP => dATP/dGTP/dCTP/dUTP (M00053)
- Pyrimidine deoxyribonucleotide biosynthesis, UDP => dTTP (M00938)
